One subsystem of filtered-Reactions.tbl (DriesClose/Validation-PaRMMoSaHN), a genome-scale metabolic model of an organism or community that the file does not name: 12 reactions and 4 genes.

1. D-Ribose 1,5-phosphomutase, EC 5.4.2.7, 2.7.5.6
   Ribose 1-phosphate ⇌ ribose-5-phosphate  (cytosol)
   Genes: NOEMGP_05600 or NOEMGP_11010
   MetaNetX MNXR106810

2. alpha-D-Hexose 1-phosphate 1,6-phosphomutase, EC 5.4.2.2, 2.7.5.1
   alpha-D-Hexose 1-phosphate ⇌ alpha-D-Hexose 6-phosphate  (cytosol)
   Genes: NOEMGP_11010
   KEGG R03319; MetaNetX MNXR108091

3. 1,4-alpha-D-Glucan:orthophosphate alpha-D-glucosyltransferase, EC 2.4.1.1
   Phosphate + Starch → Glucose-1-phosphate + Amylose  (cytosol)
   Genes: NOEMGP_04410

4. alpha-D-Glucose 1-phosphate 1,6-phosphomutase, EC 5.4.2.2, 2.7.5.1
   Glucose-1-phosphate ⇌ D-glucose-6-phosphate  (cytosol)
   Genes: NOEMGP_11010
   KEGG R08639; MetaNetX MNXR102548

5. glycogen phosphorylase, EC 2.4.1.1
   Phosphate + branching glycogen ⇌ Glucose-1-phosphate + glycogen(n-1)branch  (cytosol)
   Genes: NOEMGP_04410

6. alpha-D-glucose 1,6-phosphomutase, EC 5.4.2.2, 2.7.5.1
   Glucose-1-phosphate ⇌ beta-D-Glucose 6-phosphate  (cytosol)
   Genes: NOEMGP_11010

7. Amylomaltase (maltotriose), EC 2.4.1.25, 2.4.1.3
   Maltose + Amylotriose ⇌ D-Glucose + Maltotetraose  (cytosol)
   Genes: NOEMGP_15695
   MetaNetX MNXR95800

8. Amylomaltase (maltotetraose), EC 2.4.1.25, 2.4.1.3
   Maltose + Maltotetraose ⇌ D-Glucose + Maltopentaose  (cytosol)
   Genes: NOEMGP_15695
   MetaNetX MNXR95801

9. Amylomaltase (maltopentaose), EC 2.4.1.25, 2.4.1.3
   Maltose + Maltopentaose ⇌ D-Glucose + Maltohexaose  (cytosol)
   Genes: NOEMGP_15695
   MetaNetX MNXR95802

10. Amylomaltase (maltohexaose), EC 2.4.1.25, 2.4.1.3
   Maltose + Maltohexaose ⇌ D-Glucose + Maltoheptaose  (cytosol)
   Genes: NOEMGP_15695
   MetaNetX MNXR95803

11. D-Ribose 1,5-phosphomutase, EC 5.4.2.7, 2.7.5.6
   Ribose 1-phosphate ⇌ alpha-D-Ribose 5-phosphate  (cytosol)
   Genes: NOEMGP_05600 or NOEMGP_11010

12. R06185, EC 2.4.1.1
   Phosphate + Dextrin → Glucose-1-phosphate + Amylose  (cytosol)
   Genes: NOEMGP_04410

Genes: NOEMGP_11010, NOEMGP_05600, NOEMGP_04410, NOEMGP_15695

Subsystem: starch degradation V